Transport in Bifidobacterium longum subsp. infantis ATCC 15697 = JCM 1222 = DSM 20088 (part 2 of 2)
Subsystem of BI_AH_community (m-3-lab/giFBA), a genome-scale metabolic model of Bifidobacterium longum subsp. infantis ATCC 15697 = JCM 1222 = DSM 20088. It holds 534 reactions and 164 genes.
The model file names no subsystems; reactions are grouped by the subsystem or pathway that their identifiers have in BiGG, VMH, KEGG or MetaCyc, so a group may be only a fragment of its pathway.

306. L-leucine transport via ABC system
   ATP [c__BI] + Water [c__BI] + L-leucine [e__BI] -> ADP [c__BI] + proton [c__BI] + L-leucine [c__BI] + hydrogenphosphate [c__BI]
   Genes: 391904.8.580_22.peg or 391904.8.582_23.peg or 391904.8.583_26.peg or 391904.8.584_25.peg or 391904.8.585_24.peg or 391904.8.771_22.peg or 391904.8.772_23_26.peg or 391904.8.772_23_26.peg or 391904.8.773_24.peg

307. L-leucine reversible transport via proton symport
   proton [e__BI] + L-leucine [e__BI] <-> proton [c__BI] + L-leucine [c__BI]
   Genes: 391904.5.peg.1089

308. L-Lactate Reversible Transport via Proton Symport
   proton [e__BI] + L-lactate [e__BI] <-> proton [c__BI] + L-lactate [c__BI]

309. Valerate Transport via Proton Symport, Reversible
   Valeric Acid [e__BI] + proton [e__BI] <-> Valeric Acid [c__BI] + proton [c__BI]

310. maltohexaose transport via ABC system
   ATP [c__BI] + Water [c__BI] + Maltohexaose [e__BI] -> ADP [c__BI] + proton [c__BI] + Maltohexaose [c__BI] + hydrogenphosphate [c__BI]
   Genes: 391904.5.peg.2488

311. Maltotriose transport via ABC system
   ATP [c__BI] + Water [c__BI] + maltotriose [e__BI] -> ADP [c__BI] + proton [c__BI] + maltotriose [c__BI] + hydrogenphosphate [c__BI]
   Genes: 391904.5.peg.2488

312. maltose transport via ABC system
   ATP [c__BI] + Water [c__BI] + Maltose [e__BI] -> ADP [c__BI] + proton [c__BI] + Maltose [c__BI] + hydrogenphosphate [c__BI]
   Genes: (391904.5.peg.2457 and 391904.5.peg.2467 and 391904.5.peg.2468 and 391904.5.peg.2469 and 391904.5.peg.42 and 391904.5.peg.43) or (391904.5.peg.2457 and 391904.5.peg.42 and 391904.5.peg.43) or (391904.5.peg.2467 and 391904.5.peg.2468 and 391904.5.peg.2469) or 391904.5.peg.2488

313. mannotriose transport via ABC transporter
   ATP [c__BI] + Water [c__BI] + mannotriose (beta-1,4) [e__BI] -> ADP [c__BI] + proton [c__BI] + mannotriose (beta-1,4) [c__BI] + hydrogenphosphate [c__BI]

314. mannose transport via ABC transporter
   ATP [c__BI] + Water [c__BI] + D-Mannose [e__BI] -> ADP [c__BI] + proton [c__BI] + D-Mannose [c__BI] + hydrogenphosphate [c__BI]

315. melibiose transport via ABC system (import)
   ATP [c__BI] + Water [c__BI] + Melibiose [e__BI] -> ADP [c__BI] + proton [c__BI] + Melibiose [c__BI] + hydrogenphosphate [c__BI]

316. L-methionyl-L-alanine transport via ABC system
   ATP [c__BI] + Water [c__BI] + L-methionyl-L-alanine [e__BI] -> ADP [c__BI] + proton [c__BI] + L-methionyl-L-alanine [c__BI] + hydrogenphosphate [c__BI]
   Genes: 391904.5.peg.1495 or 391904.5.peg.2022 or 391904.5.peg.2434 or (391904.5.peg.51 and 391904.5.peg.53 and 391904.5.peg.54) or 391904.5.peg.832 or 391904.5.peg.875

317. D-methionine transport via ABC system
   ATP [c__BI] + Water [c__BI] + D-Methionine [e__BI] -> D-Methionine [c__BI] + ADP [c__BI] + proton [c__BI] + hydrogenphosphate [c__BI]
   Genes: 391904.5.peg.1727 and 391904.5.peg.1729

318. L-methionine S-oxide transport via ABC system
   ATP [c__BI] + Water [c__BI] + L-Methionine Sulfoxide [e__BI] -> L-Methionine Sulfoxide [c__BI] + ADP [c__BI] + proton [c__BI] + hydrogenphosphate [c__BI]
   Genes: 391904.5.peg.1727 and 391904.5.peg.1729

319. L-methionine R-oxide transport via ABC system
   L-methionine-R-sulfoxide [e__BI] + ATP [c__BI] + Water [c__BI] -> L-methionine-R-sulfoxide [c__BI] + ADP [c__BI] + proton [c__BI] + hydrogenphosphate [c__BI]
   Genes: 391904.5.peg.1727 and 391904.5.peg.1729

320. Menaquinone secretion (menaquinone 7)
   Menaquinone 7 [e__BI] -> Menaquinone 7 [c__BI]

321. Menaquinone Secretion/ Uptake (Menaquinone 8)
   Menaquinone 8 [c__BI] <-> Menaquinone 8 [e__BI]

322. Menaquinone 8 exchange
   Menaquinone 8 [e__BI] <-> 0.5 Menaquinone 8 [mitochondrion]

323. mannitol transport in via proton symport
   proton [e__BI] + D-Mannitol [e__BI] <-> proton [c__BI] + D-Mannitol [c__BI]

324. manganese transport in via proton symport
   proton [e__BI] + Mn2+ [e__BI] -> Mn2+ [c__BI] + proton [c__BI]
   Genes: 391904.5.peg.446

325. Transport of Thf, Extracellular
   5-Methyltetrahydrofolate [c__BI] -> 5-Methyltetrahydrofolate [e__BI]

326. exchange reaction for 5-Methyltetrahydrofolate
   5-Methyltetrahydrofolate [e__BI] <-> 0.5 5-Methyltetrahydrofolate [mitochondrion]

327. Nicotinic acid transport by proton symport reversible
   Nicotinate [c__BI] + proton [c__BI] <-> proton [e__BI] + Nicotinate [e__BI]

328. Nicotinate exchange
   Nicotinate [e__BI] <-> 0.5 Nicotinate [mitochondrion]

329. Nicotinate exchange
   Nicotinate [e__AH] <-> 0.5 Nicotinate [mitochondrion]

330. Sodium Proton Antiporter (H:Na Is 1:1)
   proton [e__BI] + Sodium [c__BI] <-> proton [c__BI] + Sodium [e__BI]
   Genes: 391904.5.peg.1713 or 391904.5.peg.2473 or 391904.5.peg.2473

331. Transport of Ammonium ion, EC 3.2.1.18
   Ammonium [e__BI] <-> Ammonium [c__BI]

332. nickel transport via ABC system
   ATP [c__BI] + Water [c__BI] + nickel [e__BI] -> nickel [c__BI] + ADP [c__BI] + proton [c__BI] + hydrogenphosphate [c__BI]
   Genes: 391904.5.peg.110

333. L-norvaline transport in via proton symport
   proton [e__BI] + L-Norvaline [e__BI] <-> proton [c__BI] + L-Norvaline [c__BI]

334. O2 Transport (Diffusion)
   O2 [e__BI] <-> O2 [c__BI]

335. Oxalate secretion by diffusion
   oxalate(2-) [c__BI] -> oxalate(2-) [e__BI]

336. Oxalate exchange
   oxalate(2-) [e__BI] <-> 0.5 oxalate(2-) [mitochondrion]

337. Lead (Pb+2) ABC transporter
   Lead [c__BI] + ATP [c__BI] + Water [c__BI] -> ADP [c__BI] + proton [c__BI] + Lead [e__BI] + hydrogenphosphate [c__BI]
   Genes: 391904.5.peg.1857 or 391904.5.peg.250

338. Lead exchange
   Lead [e__BI] <-> 0.5 Lead [mitochondrion]

339. Lead exchange
   Lead [e__AH] <-> 0.5 Lead [mitochondrion]

340. Phenylethylamine transport via proton symport, reversible
   proton [e__BI] + 2-phenylethanamine [e__BI] <-> 2-phenylethanamine [c__BI] + proton [c__BI]

341. phosphate transport via ABC system
   ATP [c__BI] + Water [c__BI] + hydrogenphosphate [e__BI] -> ADP [c__BI] + proton [c__BI] + 2 hydrogenphosphate [c__BI]
   Genes: 391904.5.peg.365 and 391904.5.peg.366 and 391904.5.peg.367

342. Transport of Orthophosphate, EC 3.2.1.18
   proton [e__BI] + hydrogenphosphate [e__BI] <-> proton [c__BI] + hydrogenphosphate [c__BI]
   Genes: 391904.5.peg.1650

343. Pantothenate sodium symporter
   Sodium [e__BI] + (R)-Pantothenate [e__BI] -> Sodium [c__BI] + (R)-Pantothenate [c__BI]
   Genes: 391904.8.61.peg

344. Diphosphate exporter
   Diphosphate [c__BI] -> Diphosphate [e__BI]
   Genes: 391904.5.peg.1650

345. proline transporter
   Sodium [e__BI] + L-proline [e__BI] <-> Sodium [c__BI] + L-proline [c__BI]
   Genes: 391904.5.peg.58

346. Transport of Pyridoxamine via Diffusion
   Pyridoxamine [e__BI] <-> Pyridoxamine [c__BI]
   Genes: 391904.5.peg.1702

347. Transport of Pyridoxine via Diffusion
   Pyridoxine [e__BI] <-> Pyridoxine [c__BI]
   Genes: 391904.5.peg.1702

348. Transport of Pyridoxal
   Pyridoxal [e__BI] <-> Pyridoxal [c__BI]
   Genes: 391904.5.peg.1702

349. raffinose transport via ABC system (import)
   ATP [c__BI] + Water [c__BI] + Raffinose [e__BI] -> Raffinose [c__BI] + ADP [c__BI] + proton [c__BI] + hydrogenphosphate [c__BI]

350. riboflavin transport in via proton symport reversible
   proton [e__BI] + Riboflavin [e__BI] <-> proton [c__BI] + Riboflavin [c__BI]
   Genes: 391904.5.peg.716

351. D-ribose transport via ABC system
   ATP [c__BI] + Water [c__BI] + D-ribose [e__BI] -> ADP [c__BI] + proton [c__BI] + hydrogenphosphate [c__BI] + D-ribose [c__BI]

352. L-rhamnose transport via proton symport
   proton [e__BI] + L-Rhamnose [e__BI] <-> L-Rhamnose [c__BI] + proton [c__BI]

353. salicin transport via PEP:Pyr PTS
   Phosphoenolpyruvate [c__BI] + Salicin [e__BI] -> Salicin 6-phosphate [c__BI] + Pyruvate [c__BI]
   Genes: 391904.5.peg.180 and 391904.5.peg.2192

354. sulfate transport in via proton symport
   proton [e__BI] + sulfate [e__BI] <-> proton [c__BI] + sulfate [c__BI]

355. stachyose transport via ABC system (import)
   ATP [c__BI] + Water [c__BI] + Stachyose [e__BI] -> ADP [c__BI] + proton [c__BI] + hydrogenphosphate [c__BI] + Stachyose [c__BI]

356. succinate transport via proton symport
   proton [e__BI] + Succinate [e__BI] <-> proton [c__BI] + Succinate [c__BI]

357. sucrose transport in via proton symport
   proton [e__BI] + Sucrose [e__BI] -> proton [c__BI] + Sucrose [c__BI]

358. NAD(P) transhydrogenase, EC 1.6.1.1
   2 proton [e__BI] + Nicotinamide adenine dinucleotide - reduced [c__BI] + Nicotinamide adenine dinucleotide phosphate [c__BI] -> 2 proton [c__BI] + Nicotinamide adenine dinucleotide [c__BI] + Nicotinamide adenine dinucleotide phosphate - reduced [c__BI]
   Genes: 391904.5.peg.1591 and 391904.5.peg.1592 and 391904.5.peg.1593

359. Tetrahydrofolate secretion
   5,6,7,8-Tetrahydrofolate [c__BI] -> 5,6,7,8-Tetrahydrofolate [e__BI]

360. 5,6,7,8-Tetrahydrofolate exchange
   5,6,7,8-Tetrahydrofolate [e__BI] <-> 0.5 5,6,7,8-Tetrahydrofolate [mitochondrion]

361. trehalose  transport via ABC system
   ATP [c__BI] + Water [c__BI] + Trehalose [e__BI] -> ADP [c__BI] + proton [c__BI] + hydrogenphosphate [c__BI] + Trehalose [c__BI]

362. uracil transport in via proton symport
   proton [e__BI] + uracil [e__BI] -> proton [c__BI] + uracil [c__BI]

363. Urea Transport via Facilitate Diffusion
   Urea [e__BI] <-> Urea [c__BI]

364. L-valine transport via ABC system
   ATP [c__BI] + Water [c__BI] + L-valine [e__BI] -> ADP [c__BI] + proton [c__BI] + hydrogenphosphate [c__BI] + L-valine [c__BI]
   Genes: 391904.8.580_22.peg or 391904.8.582_23.peg or 391904.8.583_26.peg or 391904.8.584_25.peg or 391904.8.585_24.peg or 391904.8.771_22.peg or 391904.8.772_23_26.peg or 391904.8.772_23_26.peg or 391904.8.773_24.peg

365. L-valine reversible transport via proton symport
   proton [e__BI] + L-valine [e__BI] <-> proton [c__BI] + L-valine [c__BI]
   Genes: 391904.5.peg.1089

366. xanthine transport in via proton symport
   proton [e__BI] + Xanthine [e__BI] <-> Xanthine [c__BI] + proton [c__BI]
   Genes: 391904.8.153.peg or 391904.8.1686.peg

367. Xylotetraose transport via ABC system
   ATP [c__BI] + Water [c__BI] + Xylooligosaccharide, xylotetraose [e__BI] -> ADP [c__BI] + proton [c__BI] + hydrogenphosphate [c__BI] + Xylooligosaccharide, xylotetraose [c__BI]

368. D-xylose transport via ABC system
   ATP [c__BI] + Water [c__BI] + aldehydo-D-xylose [e__BI] -> ADP [c__BI] + proton [c__BI] + hydrogenphosphate [c__BI] + aldehydo-D-xylose [c__BI]

369. D-Xylose Reversible Transport
   aldehydo-D-xylose [e__BI] <-> aldehydo-D-xylose [c__BI]
   Genes: 391904.5.peg.2416 or 391904.5.peg.433

370. zinc transport via ABC system
   ATP [c__BI] + Water [c__BI] + Zinc [e__BI] -> Zinc [c__BI] + ADP [c__BI] + proton [c__BI] + hydrogenphosphate [c__BI]
   Genes: (391904.5.peg.1760 and 391904.5.peg.1761 and 391904.5.peg.1762) or (391904.5.peg.1761 and 391904.5.peg.1762 and 391904.5.peg.1974)

371. Major Facilitator(MFS) TCDB:2.A.1.14.6
   Chloride [e__BI] <-> Chloride [c__BI]
   Genes: 391904.5.peg.125 or 391904.5.peg.1718

372. Transport of 1,4-Dihydroxy-2-naphthoate, hypothetical reaction
   1,4-Dihydroxy-2-naphthoate [e__BI] <-> 1,4-Dihydroxy-2-naphthoate [c__BI]

373. S-Propane-1,2-diol facilitated transport
   (S)-propane-1,2-diol [e__AH] <-> (S)-propane-1,2-diol [c__AH]

374. 12-alpha hydroxysteroid dehydrogenase, NAD+ dependent, cholate specific
   Cholate [e__AH] + Nicotinamide adenine dinucleotide [c__AH] <-> 12-Dehydrocholate [e__AH] + proton [c__AH] + Nicotinamide adenine dinucleotide - reduced [c__AH]
   Genes: 411469.3.peg.1581

375. 12-Dehydrocholate exchange
   12-Dehydrocholate [e__AH] <-> 0.5 12-Dehydrocholate [mitochondrion]

376. acetate transporter
   Acetate [e__AH] <-> Acetate [c__AH]

377. L-alanyl-L-aspartate transport via ABC system
   L-alanyl-L-aspartate [e__AH] + ATP [c__AH] + Water [c__AH] -> ADP [c__AH] + L-alanyl-L-aspartate [c__AH] + proton [c__AH] + hydrogenphosphate [c__AH]
   Genes: 411469.3.peg.1111 or 411469.3.peg.1656 or 411469.3.peg.398

378. L-alanyl-L-glutamine transport via ABC system
   L-alanyl-L-glutamine [e__AH] + ATP [c__AH] + Water [c__AH] -> ADP [c__AH] + L-alanyl-L-glutamine [c__AH] + proton [c__AH] + hydrogenphosphate [c__AH]
   Genes: 411469.3.peg.1111 or 411469.3.peg.1656 or 411469.3.peg.398

379. L-alanyl-L-glutamate transport via ABC system
   L-alanyl-L-glutamate [e__AH] + ATP [c__AH] + Water [c__AH] -> ADP [c__AH] + L-alanyl-L-glutamate [c__AH] + proton [c__AH] + hydrogenphosphate [c__AH]
   Genes: 411469.3.peg.1111 or 411469.3.peg.1656 or 411469.3.peg.398

380. L-alanylglycine transport via ABC system
   L-alanylglycine [e__AH] + ATP [c__AH] + Water [c__AH] -> ADP [c__AH] + L-alanylglycine [c__AH] + proton [c__AH] + hydrogenphosphate [c__AH]
   Genes: 411469.3.peg.1111 or 411469.3.peg.1656 or 411469.3.peg.398

381. L-alanyl-L-histidine transport via ABC system
   L-alanyl-L-histidine [e__AH] + ATP [c__AH] + Water [c__AH] -> ADP [c__AH] + L-alanyl-L-histidine [c__AH] + proton [c__AH] + hydrogenphosphate [c__AH]
   Genes: 411469.3.peg.1111 or 411469.3.peg.1656 or 411469.3.peg.398

382. L-alanyl-L-leucine transport via ABC system
   L-alanyl-L-leucine [e__AH] + ATP [c__AH] + Water [c__AH] -> ADP [c__AH] + L-alanyl-L-leucine [c__AH] + proton [c__AH] + hydrogenphosphate [c__AH]
   Genes: 411469.3.peg.1111 or 411469.3.peg.1656 or 411469.3.peg.398

383. L-alanyl-L-threonine transport via ABC system
   L-alanyl-L-threonine [e__AH] + ATP [c__AH] + Water [c__AH] -> ADP [c__AH] + L-alanyl-L-threonine [c__AH] + proton [c__AH] + hydrogenphosphate [c__AH]
   Genes: 411469.3.peg.1111 or 411469.3.peg.1656 or 411469.3.peg.398

384. Alanine-Sodium symporter
   L-alanine [e__AH] + Sodium [e__AH] <-> Sodium [c__AH] + L-alanine [c__AH]
   Genes: 411469.3.peg.573

385. L-arabinose transport via ABC system
   L-arabinose [e__AH] + ATP [c__AH] + Water [c__AH] -> L-arabinose [c__AH] + ADP [c__AH] + proton [c__AH] + hydrogenphosphate [c__AH]
   Genes: (411469.3.peg.1791 and 411469.3.peg.1793) or 411469.3.peg.59

386. L-asparagine reversible transport via proton symport
   L-asparagine [e__AH] + proton [e__AH] <-> L-asparagine [c__AH] + proton [c__AH]

387. Biotin transport via ABC system
   Biotin [e__AH] + ATP [c__AH] + Water [c__AH] -> ADP [c__AH] + Biotin [c__AH] + proton [c__AH] + hydrogenphosphate [c__AH]
   Genes: 411469.3.1799_16.peg

388. Butyrate Transport via Proton Symport, Reversible
   Butyrate [e__AH] + proton [e__AH] <-> Butyrate [c__AH] + proton [c__AH]

389. calcium transport via ABC system
   calcium(2+) [e__AH] + ATP [c__AH] + Water [c__AH] -> calcium(2+) [c__AH] + ADP [c__AH] + proton [c__AH] + hydrogenphosphate [c__AH]

390. cadmium transport out via ABC system
   Cadmium [c__AH] + ATP [c__AH] + Water [c__AH] -> Cadmium [e__AH] + ADP [c__AH] + proton [c__AH] + hydrogenphosphate [c__AH]
   Genes: 411469.3.peg.2676 or 411469.3.peg.2715

391. L-cysteinylglycine transport via ABC system
   L-cysteinylglycine [e__AH] + ATP [c__AH] + Water [c__AH] -> ADP [c__AH] + L-cysteinylglycine [c__AH] + proton [c__AH] + hydrogenphosphate [c__AH]
   Genes: 411469.3.peg.1111 or 411469.3.peg.1656 or 411469.3.peg.398

392. CO2 Transporter via Diffusion
   Carbon dioxide [e__AH] <-> Carbon dioxide [c__AH]

393. chromate transport out via proton antiport
   chromate [c__AH] + proton [e__AH] <-> chromate [e__AH] + proton [c__AH]
   Genes: 411469.3.peg.2820

394. Chromate exchange
   chromate [e__AH] <-> 0.5 chromate [mitochondrion]

395. Cobalt transport via ABC system
   Co2+ [e__AH] + ATP [c__AH] + Water [c__AH] -> Co2+ [c__AH] + ADP [c__AH] + proton [c__AH] + hydrogenphosphate [c__AH]

396. Deoxyribose transport via ABC system
   2-deoxy-D-ribose [e__AH] + ATP [c__AH] + Water [c__AH] -> ADP [c__AH] + 2-deoxy-D-ribose [c__AH] + proton [c__AH] + hydrogenphosphate [c__AH]
   Genes: 411469.3.peg.2162 and 411469.3.peg.2164 and 411469.3.peg.2165 and 411469.3.peg.315

397. D-Lactate Transport via Proton Symport
   D-lactate [e__AH] + proton [e__AH] <-> D-lactate [c__AH] + proton [c__AH]

398. 7-Aminoclonazepam exchange
   7-Aminoclonazepam [e__AH] <-> 0.5 7-Aminoclonazepam [mitochondrion]

399. exchange reaction for L-alanine
   L-alanine [e__AH] <-> 0.5 L-alanine [mitochondrion]

400. 7-Amino Nitrozepam exchange
   7-Amino Nitrozepam [e__AH] <-> 0.5 7-Amino Nitrozepam [mitochondrion]

401. Butyrate (n-C4:0) exchange
   Butyrate [e__AH] <-> 0.5 Butyrate [mitochondrion]

402. Chloramphenicol exchange
   Chloramphenicol [e__AH] <-> 0.5 Chloramphenicol [mitochondrion]

403. CO2 exchange
   Carbon dioxide [e__AH] <-> 0.5 Carbon dioxide [mitochondrion]

404. Clonazepam exchange
   Clonazepam [e__AH] <-> 0.5 Clonazepam [mitochondrion]

405. Deoxyribose exchange
   2-deoxy-D-ribose [e__AH] <-> 0.5 2-deoxy-D-ribose [mitochondrion]

406. exchange reaction for L-glutamine
   L-glutamine [e__AH] <-> 0.5 L-glutamine [mitochondrion]

407. L-Glutamate exchange
   L-glutamate [e__AH] <-> 0.5 L-glutamate [mitochondrion]

408. exchange reaction for proton
   proton [e__AH] <-> 0.5 proton [mitochondrion]

409. H2O exchange
   Water [e__AH] <-> 0.5 Water [mitochondrion]

410. exchange reaction for L-histidine
   L-histidine [e__AH] <-> 0.5 L-histidine [mitochondrion]

411. exchange reaction for L-histidine
   L-histidine [e__BI] <-> 0.5 L-histidine [mitochondrion]

412. D-lactate exchange
   D-lactate [e__AH] <-> 0.5 D-lactate [mitochondrion]

413. L-Lysine exchange
   L-lysine [e__AH] <-> 0.5 L-lysine [mitochondrion]

414. Molybdate exchange
   Molybdate [e__AH] <-> 0.5 Molybdate [mitochondrion]

415. exchange reaction for Sodium
   Sodium [e__AH] <-> 0.5 Sodium [mitochondrion]

416. Nitrosochloramphenicol exchange
   Nitrosochloramphenicol [e__AH] <-> 0.5 Nitrosochloramphenicol [mitochondrion]

417. Ammonia exchange
   Ammonium [e__AH] <-> 0.5 Ammonium [mitochondrion]

418. NMN exchange
   NMN [e__AH] <-> 0.5 NMN [mitochondrion]

419. Nitrazepam  Benzalin  Neozepam exchange
   Nitrazepam, Benzalin, Neozepam [e__AH] <-> 0.5 Nitrazepam, Benzalin, Neozepam [mitochondrion]

420. exchange reaction for oxugen
   O2 [e__AH] <-> 0.5 O2 [mitochondrion]

421. p-cresol exchange
   p-Cresol [e__AH] <-> 0.5 p-Cresol [mitochondrion]

422. Phosphate exchange
   hydrogenphosphate [e__AH] <-> 0.5 hydrogenphosphate [mitochondrion]

423. Exchange of 1,4-butanediammonium
   Putrescine [e__AH] <-> 0.5 Putrescine [mitochondrion]

424. Reduced riboflavin exchange
   Reduced riboflavin [e__AH] <-> 0.5 Reduced riboflavin [mitochondrion]

425. d_Sorbitol exchange
   D-glucitol [e__AH] <-> 0.5 D-glucitol [mitochondrion]

426. exchange reaction for L-serine
   L-serine [e__AH] <-> 0.5 L-serine [mitochondrion]

427. Exchange of spermidine(3+)
   Spermidine [e__AH] <-> 0.5 Spermidine [mitochondrion]

428. exchange reaction for Thiamin
   Thiamin [e__AH] <-> 0.5 Thiamin [mitochondrion]

429. exchange reaction for Thiamin
   Thiamin [e__BI] <-> 0.5 Thiamin [mitochondrion]

430. Ferredoxin:NAD oxidoreductase, generating a proton motive force, EC 1.18.1.3
   Reduced ferredoxin [c__AH] + Nicotinamide adenine dinucleotide [c__AH] <-> Oxidized ferredoxin [c__AH] + proton [e__AH] + Nicotinamide adenine dinucleotide - reduced [c__AH]

431. iron (II) transport via ABC system
   ATP [c__AH] + Fe2+ [e__AH] + Water [c__AH] -> Fe2+ [c__AH] + ADP [c__AH] + proton [c__AH] + hydrogenphosphate [c__AH]
   Genes: 411469.3.peg.1280 or 411469.3.peg.2630

432. iron (III) transport via ABC system
   ATP [c__AH] + Fe3+ [e__AH] + Water [c__AH] -> Fe3+ [c__AH] + ADP [c__AH] + proton [c__AH] + hydrogenphosphate [c__AH]

433. Folate Transport by ABCa11
   ATP [c__AH] + Folate [c__AH] + Water [c__AH] -> ADP [c__AH] + Folate [e__AH] + proton [c__AH] + hydrogenphosphate [c__AH]
   Genes: 411469.3.563_27.peg or 411469.3.564_26.peg

434. formate transport via diffusion
   Formate [e__AH] <-> Formate [c__AH]

435. D-fructose transport via PEP:Pyr PTS
   D-Fructose [e__AH] + Phosphoenolpyruvate [c__AH] -> D-Fructose 1-phosphate [c__AH] + Pyruvate [c__AH]
   Genes: (411469.3.peg.1704 and 411469.3.peg.1739 and 411469.3.peg.92) or (411469.3.peg.1704 and 411469.3.peg.2040 and 411469.3.peg.92)

436. D-galactose transport via ABC system
   ATP [c__AH] + D-Galactose [e__AH] + Water [c__AH] -> ADP [c__AH] + D-Galactose [c__AH] + proton [c__AH] + hydrogenphosphate [c__AH]
   Genes: (411469.3.peg.1598 and 411469.3.peg.1599 and 411469.3.peg.1605) or (411469.3.peg.1598 and 411469.3.peg.1599 and 411469.3.peg.2270)

437. Galactose Transport (Uniport)
   D-Galactose [e__AH] <-> D-Galactose [c__AH]

438. D-glucose transport via ABC system
   ATP [c__AH] + D-glucose [e__AH] + Water [c__AH] -> ADP [c__AH] + D-glucose [c__AH] + proton [c__AH] + hydrogenphosphate [c__AH]
   Genes: (411469.3.peg.1791 and 411469.3.peg.1793) or 411469.3.peg.59

439. L-glutamate transport via proton symport, reversible
   L-glutamate [e__AH] + proton [e__AH] <-> L-glutamate [c__AH] + proton [c__AH]
   Genes: 411469.3.peg.1646 and 411469.3.peg.2799

440. Glycyl-L-asparagine transport via ABC system
   ATP [c__AH] + Glycyl-L-asparagine [e__AH] + Water [c__AH] -> ADP [c__AH] + Glycyl-L-asparagine [c__AH] + proton [c__AH] + hydrogenphosphate [c__AH]
   Genes: 411469.3.peg.1111 or 411469.3.peg.1656 or 411469.3.peg.398

441. Glycyl-L-aspartate transport via ABC system
   ATP [c__AH] + Glycyl-L-aspartate [e__AH] + Water [c__AH] -> ADP [c__AH] + Glycyl-L-aspartate [c__AH] + proton [c__AH] + hydrogenphosphate [c__AH]
   Genes: 411469.3.peg.1111 or 411469.3.peg.1656 or 411469.3.peg.398

442. Gly-Cys ABC transporter
   ATP [c__AH] + Gly-Cys [e__AH] + Water [c__AH] -> ADP [c__AH] + Gly-Cys [c__AH] + proton [c__AH] + hydrogenphosphate [c__AH]
   Genes: 411469.3.peg.1111 or 411469.3.peg.1656 or 411469.3.peg.398

443. Glycyl-L-glutamine transport via ABC system
   ATP [c__AH] + Glycyl-L-glutamine [e__AH] + Water [c__AH] -> ADP [c__AH] + Glycyl-L-glutamine [c__AH] + proton [c__AH] + hydrogenphosphate [c__AH]
   Genes: 411469.3.peg.1111 or 411469.3.peg.1656 or 411469.3.peg.398

444. Glycyl-L-glutamate transport via ABC system
   ATP [c__AH] + Glycyl-L-glutamate [e__AH] + Water [c__AH] -> ADP [c__AH] + Glycyl-L-glutamate [c__AH] + proton [c__AH] + hydrogenphosphate [c__AH]
   Genes: 411469.3.peg.1111 or 411469.3.peg.1656 or 411469.3.peg.398

445. Transport of Glycylleucine by the Apical Pept1 Amino Acid Transporters
   Glycylleucine [e__AH] + proton [e__AH] -> Glycylleucine [c__AH] + proton [c__AH]
   Genes: 411469.3.peg.1111 or 411469.3.peg.1656 or 411469.3.peg.398

446. Glycyl-L-methionine transport via ABC system
   ATP [c__AH] + Glycyl-L-methionine [e__AH] + Water [c__AH] -> ADP [c__AH] + Glycyl-L-methionine [c__AH] + proton [c__AH] + hydrogenphosphate [c__AH]
   Genes: 411469.3.peg.1111 or 411469.3.peg.1656 or 411469.3.peg.398

447. Glycyl-L-phenylalanine transport via ABC system
   ATP [c__AH] + Glycylphenylalanine [e__AH] + Water [c__AH] -> ADP [c__AH] + Glycylphenylalanine [c__AH] + proton [c__AH] + hydrogenphosphate [c__AH]
   Genes: 411469.3.peg.1111 or 411469.3.peg.1656 or 411469.3.peg.398

448. Glycyl-L-proline transport via ABC system
   ATP [c__AH] + Glycylproline [e__AH] + Water [c__AH] -> ADP [c__AH] + Glycylproline [c__AH] + proton [c__AH] + hydrogenphosphate [c__AH]
   Genes: 411469.3.peg.1111 or 411469.3.peg.1656 or 411469.3.peg.398

449. Glycyl-L-tyrosine transport via ABC system
   ATP [c__AH] + Glycyl-L-tyrosine [e__AH] + Water [c__AH] -> ADP [c__AH] + Glycyl-L-tyrosine [c__AH] + proton [c__AH] + hydrogenphosphate [c__AH]
   Genes: 411469.3.peg.1111 or 411469.3.peg.1656 or 411469.3.peg.398

450. H2O Transport via Diffusion
   Water [e__AH] <-> Water [c__AH]

451. hydrogen transport
   Hydrogen [c__AH] <-> Hydrogen [e__AH]

452. H2 exchange
   Hydrogen [e__AH] <-> 0.5 Hydrogen [mitochondrion]

453. Mercury (Hg+2) ABC transporter
   Hg2+ [c__AH] + ATP [c__AH] + Water [c__AH] -> ADP [c__AH] + proton [c__AH] + Hg2+ [e__AH] + hydrogenphosphate [c__AH]
   Genes: 411469.3.peg.2676 or 411469.3.peg.2715

454. L-histidine reversible transport via proton symport
   proton [e__AH] + L-histidine [e__AH] <-> proton [c__AH] + L-histidine [c__AH]

455. Hydroxymethylpyrimidine transport via proton symporter
   4-Amino-5-hydroxymethyl-2-methylpyrimidine [e__AH] + proton [e__AH] -> 4-Amino-5-hydroxymethyl-2-methylpyrimidine [c__AH] + proton [c__AH]
   Genes: 411469.3.1236.peg

456. Hypoxanthine Transport
   Hypoxanthine [e__AH] <-> Hypoxanthine [c__AH]
   Genes: 411469.3.peg.2691

457. L-isoleucine transport via ABC system
   ATP [c__AH] + Water [c__AH] + L-isoleucine [e__AH] -> ADP [c__AH] + proton [c__AH] + L-isoleucine [c__AH] + hydrogenphosphate [c__AH]
   Genes: 411469.3.2525_22.peg or 411469.3.2526_23.peg or 411469.3.2527_26.peg or 411469.3.2528_25.peg or 411469.3.2529_24.peg

458. Inulin import through ABC transport system
   ATP [c__AH] + Water [c__AH] + Chicory inulin [e__AH] -> ADP [c__AH] + proton [c__AH] + Chicory inulin [c__AH] + hydrogenphosphate [c__AH]

459. Lactulose transport via proton symport
   proton [e__AH] + Lactulose [e__AH] <-> proton [c__AH] + Lactulose [c__AH]

460. lactose transport via ABC system (import)
   ATP [c__AH] + Water [c__AH] + Lactose [e__AH] -> ADP [c__AH] + proton [c__AH] + Lactose [c__AH] + hydrogenphosphate [c__AH]

461. L-leucine transport via ABC system
   ATP [c__AH] + Water [c__AH] + L-leucine [e__AH] -> ADP [c__AH] + proton [c__AH] + L-leucine [c__AH] + hydrogenphosphate [c__AH]
   Genes: 411469.3.2525_22.peg or 411469.3.2526_23.peg or 411469.3.2527_26.peg or 411469.3.2528_25.peg or 411469.3.2529_24.peg

462. L-lysine reversible transport via proton symport
   proton [e__AH] + L-lysine [e__AH] <-> proton [c__AH] + L-lysine [c__AH]
   Genes: 411469.3.2663_23.peg

463. L-Lactate Reversible Transport via Proton Symport
   proton [e__AH] + L-lactate [e__AH] <-> proton [c__AH] + L-lactate [c__AH]
   Genes: 411469.3.peg.1729

464. maltose transport via ABC system
   ATP [c__AH] + Water [c__AH] + Maltose [e__AH] -> ADP [c__AH] + proton [c__AH] + Maltose [c__AH] + hydrogenphosphate [c__AH]
   Genes: (411469.3.peg.1791 and 411469.3.peg.1793) or 411469.3.peg.59

465. D-mannose transport via PEP:Pyr PTS
   D-Mannose [e__AH] + Phosphoenolpyruvate [c__AH] -> D-Mannose 6-phosphate [c__AH] + Pyruvate [c__AH]
   Genes: 411469.3.peg.1704 and 411469.3.peg.1742 and 411469.3.peg.1743 and 411469.3.peg.1744 and 411469.3.peg.92

466. Melibiose transport in via symport, reversible
   proton [e__AH] + Melibiose [e__AH] <-> Melibiose [c__AH] + proton [c__AH]
   Genes: 411469.3.peg.2266

467. L-methionyl-L-alanine transport via ABC system
   ATP [c__AH] + Water [c__AH] + L-methionyl-L-alanine [e__AH] -> ADP [c__AH] + proton [c__AH] + L-methionyl-L-alanine [c__AH] + hydrogenphosphate [c__AH]
   Genes: 411469.3.peg.1111 or 411469.3.peg.1656 or 411469.3.peg.398

468. D-methionine transport via ABC system
   ATP [c__AH] + Water [c__AH] + D-Methionine [e__AH] -> D-Methionine [c__AH] + ADP [c__AH] + proton [c__AH] + hydrogenphosphate [c__AH]
   Genes: 411469.3.peg.1906 and 411469.3.peg.2483

469. L-methionine S-oxide transport via ABC system
   ATP [c__AH] + Water [c__AH] + L-Methionine Sulfoxide [e__AH] -> L-Methionine Sulfoxide [c__AH] + ADP [c__AH] + proton [c__AH] + hydrogenphosphate [c__AH]
   Genes: 411469.3.peg.1906 and 411469.3.peg.2483

470. L-methionine R-oxide transport via ABC system
   L-methionine-R-sulfoxide [e__AH] + ATP [c__AH] + Water [c__AH] -> L-methionine-R-sulfoxide [c__AH] + ADP [c__AH] + proton [c__AH] + hydrogenphosphate [c__AH]
   Genes: 411469.3.peg.1906 and 411469.3.peg.2483

471. L-methionine transport via ABC system
   ATP [c__AH] + Water [c__AH] + L-methionine [e__AH] -> ADP [c__AH] + proton [c__AH] + L-methionine [c__AH] + hydrogenphosphate [c__AH]
   Genes: 411469.3.1838.peg or 411469.3.1906_25.peg or 411469.3.2483_24.peg or 411469.3.2484_23.peg

472. mannitol transport via PEP:Pyr PTS
   D-Mannitol [e__AH] + Phosphoenolpyruvate [c__AH] -> D-Mannitol 1-phosphate [c__AH] + Pyruvate [c__AH]
   Genes: 411469.3.peg.1704 and 411469.3.peg.672 and 411469.3.peg.92

473. manganese transport via ABC system
   ATP [c__AH] + Water [c__AH] + Mn2+ [e__AH] -> Mn2+ [c__AH] + ADP [c__AH] + proton [c__AH] + hydrogenphosphate [c__AH]

474. Nicotinic acid transport by proton symport reversible
   Nicotinate [c__AH] + proton [c__AH] <-> proton [e__AH] + Nicotinate [e__AH]

475. Sodium Proton Antiporter (H:Na Is 1:1)
   proton [e__AH] + Sodium [c__AH] <-> proton [c__AH] + Sodium [e__AH]
   Genes: 411469.3.peg.1593 or (411469.3.peg.1593 and 411469.3.peg.2638)

476. Transport of Ammonium ion, EC 3.2.1.18
   Ammonium [e__AH] <-> Ammonium [c__AH]

477. NMN permease
   NMN [e__AH] -> NMN [c__AH]
   Genes: 411469.3.32_8.peg

478. O2 Transport (Diffusion)
   O2 [e__AH] <-> O2 [c__AH]

479. Lead (Pb+2) ABC transporter
   Lead [c__AH] + ATP [c__AH] + Water [c__AH] -> ADP [c__AH] + proton [c__AH] + Lead [e__AH] + hydrogenphosphate [c__AH]
   Genes: 411469.3.peg.2676 or 411469.3.peg.2715

480. p-cresol transport via proton symport
   proton [e__AH] + p-Cresol [e__AH] <-> proton [c__AH] + p-Cresol [c__AH]

481. phosphate transport via ABC system
   ATP [c__AH] + Water [c__AH] + hydrogenphosphate [e__AH] -> ADP [c__AH] + proton [c__AH] + 2 hydrogenphosphate [c__AH]
   Genes: 411469.3.peg.945 and 411469.3.peg.946 and 411469.3.peg.947 and 411469.3.peg.948

482. PIt7ir
   3 Sodium [e__AH] + hydrogenphosphate [e__AH] -> 3 Sodium [c__AH] + hydrogenphosphate [c__AH]
   Genes: 411469.3.peg.2845 and 411469.3.peg.950

483. Pantothenate sodium symporter
   Sodium [e__AH] + (R)-Pantothenate [e__AH] -> Sodium [c__AH] + (R)-Pantothenate [c__AH]
   Genes: 411469.3.2780.peg or 411469.3.2781.peg or 411469.3.34_1.peg

484. Propionate transport via proton symport reversible
   proton [c__AH] + Propionate [c__AH] <-> proton [e__AH] + Propionate [e__AH]

485. Propionate exchange
   Propionate [e__AH] <-> 0.5 Propionate [mitochondrion]

486. proline transporter
   Sodium [e__AH] + L-proline [e__AH] <-> Sodium [c__AH] + L-proline [c__AH]
   Genes: 411469.3.peg.1034 or (411469.3.peg.2780 and 411469.3.peg.2781)

487. Putrescine-ABC transport
   ATP [c__AH] + Water [c__AH] + Putrescine [e__AH] -> ADP [c__AH] + proton [c__AH] + hydrogenphosphate [c__AH] + Putrescine [c__AH]
   Genes: 411469.3.peg.2117 and 411469.3.peg.2118 and 411469.3.peg.2119 and 411469.3.peg.2120

488. Transport of Pyridoxamine via Diffusion
   Pyridoxamine [e__AH] <-> Pyridoxamine [c__AH]
   Genes: 411469.3.peg.1977

489. Transport of Pyridoxine via Diffusion
   Pyridoxine [e__AH] <-> Pyridoxine [c__AH]
   Genes: 411469.3.peg.1977

490. Transport of Pyridoxal
   Pyridoxal [e__AH] <-> Pyridoxal [c__AH]
   Genes: 411469.3.peg.1977

491. D sorbitol transport via PEPPyr PTS
   Phosphoenolpyruvate [c__AH] + D-glucitol [e__AH] -> Pyruvate [c__AH] + D-Sorbitol 6-phosphate [c__AH]
   Genes: 411469.3.peg.1704 and 411469.3.peg.222 and 411469.3.peg.223 and 411469.3.peg.224 and 411469.3.peg.92

492. D sorbitol transport in via proton symport
   proton [e__AH] + D-glucitol [e__AH] <-> proton [c__AH] + D-glucitol [c__AH]

493. L-serine reversible transport via proton symport
   proton [e__AH] + L-serine [e__AH] <-> proton [c__AH] + L-serine [c__AH]

494. sulfate transport in via proton symport
   proton [e__AH] + sulfate [e__AH] <-> proton [c__AH] + sulfate [c__AH]
   Genes: 411469.3.peg.2577

495. spermidine transport via ABC system
   ATP [c__AH] + Water [c__AH] + Spermidine [e__AH] -> Spermidine [c__AH] + ADP [c__AH] + proton [c__AH] + hydrogenphosphate [c__AH]
   Genes: 411469.3.peg.2117 and 411469.3.peg.2118 and 411469.3.peg.2119 and 411469.3.peg.2120

496. succinate transport via proton symport
   proton [e__AH] + Succinate [e__AH] <-> proton [c__AH] + Succinate [c__AH]

497. thiamine transport via ABC system
   ATP [c__AH] + Water [c__AH] + Thiamin [e__AH] -> Thiamin [c__AH] + ADP [c__AH] + proton [c__AH] + hydrogenphosphate [c__AH]
   Genes: 411469.3.2345_24.peg or 411469.3.2346_43.peg or 411469.3.2347_25.peg

498. L-tryptophan transport in via ABC transporter
   ATP [c__AH] + Water [c__AH] + L-tryptophan [e__AH] -> ADP [c__AH] + proton [c__AH] + hydrogenphosphate [c__AH] + L-tryptophan [c__AH]
   Genes: 411469.3.1838_16.peg or 411469.3.1839_15.peg or 411469.3.1840_14.peg

499. uracil transport in via proton symport
   proton [e__AH] + uracil [e__AH] -> proton [c__AH] + uracil [c__AH]
   Genes: 411469.3.peg.760

500. L-valine transport via ABC system
   ATP [c__AH] + Water [c__AH] + L-valine [e__AH] -> ADP [c__AH] + proton [c__AH] + hydrogenphosphate [c__AH] + L-valine [c__AH]
   Genes: 411469.3.2525_22.peg or 411469.3.2526_23.peg or 411469.3.2527_26.peg or 411469.3.2528_25.peg or 411469.3.2529_24.peg

501. xanthine transport in via proton symport
   proton [e__AH] + Xanthine [e__AH] <-> Xanthine [c__AH] + proton [c__AH]
   Genes: 411469.3.1231.peg or 411469.3.1760.peg

502. D-Xylose Reversible Transport
   aldehydo-D-xylose [e__AH] <-> aldehydo-D-xylose [c__AH]
   Genes: 411469.3.peg.1491

503. zinc transport via ABC system
   ATP [c__AH] + Water [c__AH] + Zinc [e__AH] -> Zinc [c__AH] + ADP [c__AH] + proton [c__AH] + hydrogenphosphate [c__AH]
   Genes: 411469.3.peg.1321 and 411469.3.peg.1322 and 411469.3.peg.1323

504. Major Facilitator (Mfs) Tcdb:2.A.18.6.3
   L-glutamate [e__AH] + Sodium [e__AH] -> L-glutamate [c__AH] + Sodium [c__AH]
   Genes: 411469.3.peg.1397 or (411469.3.peg.1646 and 411469.3.peg.2799)

505. Major Facilitator(MFS) TCDB:2.A.1.14.6
   Chloride [e__AH] <-> Chloride [c__AH]

506. 7-Aminoclonazepam transport, reversible, hypothetical reaction
   7-Aminoclonazepam [e__AH] <-> 7-Aminoclonazepam [c__AH]

507. 7-Amino Nitrozepam transport, reversible, hypothetical reaction
   7-Amino Nitrozepam [e__AH] <-> 7-Amino Nitrozepam [c__AH]

508. Chloramphenicol transport, reversible, hypothetical reaction
   Chloramphenicol [e__AH] <-> Chloramphenicol [c__AH]

509. Clonazepam transport, reversible, hypothetical reaction
   Clonazepam [e__AH] <-> Clonazepam [c__AH]

510. Nitrosochloramphenicol transport, reversible, hypothetical reaction
   Nitrosochloramphenicol [e__AH] <-> Nitrosochloramphenicol [c__AH]

511. Nitrazepam transport, reversible, hypothetical reaction
   Nitrazepam, Benzalin, Neozepam [e__AH] <-> Nitrazepam, Benzalin, Neozepam [c__AH]

512. Release of B12 by SIMPle Diffusion
   Adenosylcobalamin [c__BI] -> Adenosylcobalamin [e__BI]

513. Transport of Adenosylcobalamin into the Intestine
   Adenosylcobalamin [e__BI] -> Adenosylcobalamin [c__BI]

514. Adenosylcobalamin exchange
   Adenosylcobalamin [e__BI] <-> 0.5 Adenosylcobalamin [mitochondrion]

515. Copper transport via ABC system
   Cu2+ [e__BI] + ATP [c__BI] + Water [c__BI] -> Cu2+ [c__BI] + ADP [c__BI] + proton [c__BI] + hydrogenphosphate [c__BI]
   Genes: 391904.5.peg.1857 or 391904.5.peg.250

516. Copper export via ATPase
   ATP [c__BI] + Cu2+ [c__BI] + Water [c__BI] -> ADP [c__BI] + Cu2+ [e__BI] + proton [c__BI] + hydrogenphosphate [c__BI]
   Genes: 391904.5.peg.1857 or 391904.5.peg.250

517. Cu2+ exchange
   Cu2+ [e__BI] <-> 0.5 Cu2+ [mitochondrion]

518. Cu2+ exchange
   Cu2+ [e__AH] <-> 0.5 Cu2+ [mitochondrion]

519. Mg exchange
   magnesium [e__BI] <-> 0.5 magnesium [mitochondrion]

520. Mg exchange
   magnesium [e__AH] <-> 0.5 magnesium [mitochondrion]

521. Transport of L-Histidine by Y+ Transporter
   L-histidine [c__BI] <-> L-histidine [e__BI]
   Genes: 391904.8.2512_16.peg or 391904.8.2515_16.peg

522. L histidine transport in via proton symport
   proton [e__BI] + L-histidine [e__BI] -> proton [c__BI] + L-histidine [c__BI]

523. magnesium transport via ABC system, EC 3.6.3.2
   ATP [c__BI] + Water [c__BI] + magnesium [e__BI] -> magnesium [c__BI] + ADP [c__BI] + proton [c__BI] + hydrogenphosphate [c__BI]

524. magnesium transport in/out via permease (no H+)
   magnesium [c__BI] <-> magnesium [e__BI]
   Genes: 391904.5.peg.1012

525. thiamine transport via ABC system
   ATP [c__BI] + Water [c__BI] + Thiamin [e__BI] -> ADP [c__BI] + proton [c__BI] + hydrogenphosphate [c__BI] + Thiamin [c__BI]
   Genes: 391904.8.808_24.peg

526. Thiamine export via diffusion
   Thiamin [c__BI] -> Thiamin [e__BI]

527. Copper transport via ABC system
   Cu2+ [e__AH] + ATP [c__AH] + Water [c__AH] -> Cu2+ [c__AH] + ADP [c__AH] + proton [c__AH] + hydrogenphosphate [c__AH]
   Genes: 411469.3.peg.2676 or 411469.3.peg.2715

528. Copper export via ATPase
   ATP [c__AH] + Cu2+ [c__AH] + Water [c__AH] -> ADP [c__AH] + Cu2+ [e__AH] + proton [c__AH] + hydrogenphosphate [c__AH]
   Genes: 411469.3.peg.2676 or 411469.3.peg.2715

529. potassium transport via uniport reversible (facilitated diffusion)
   potassium [e__AH] <-> potassium [c__AH]

530. potassium proton antiporter irreversible
   proton [e__AH] + potassium [c__AH] -> proton [c__AH] + potassium [e__AH]
   Genes: (411469.3.peg.1276 and 411469.3.peg.1277) or (411469.3.peg.2510 and 411469.3.peg.2512 and 411469.3.peg.2513)

531. magnesium transport via ABC system, EC 3.6.3.2
   ATP [c__AH] + Water [c__AH] + magnesium [e__AH] -> magnesium [c__AH] + ADP [c__AH] + proton [c__AH] + hydrogenphosphate [c__AH]

532. magnesium transport in/out via permease (no H+)
   magnesium [c__AH] <-> magnesium [e__AH]
   Genes: 411469.3.peg.2587

533. D-ribose transport out via ABC system
   ATP [c__AH] + Water [c__AH] + D-ribose [c__AH] -> ADP [c__AH] + proton [c__AH] + hydrogenphosphate [c__AH] + D-ribose [e__AH]
   Genes: 411469.3.peg.2162 and 411469.3.peg.2164 and 411469.3.peg.2165 and 411469.3.peg.315

534. D-ribose transport via ABC system
   ATP [c__AH] + Water [c__AH] + D-ribose [e__AH] -> ADP [c__AH] + proton [c__AH] + hydrogenphosphate [c__AH] + D-ribose [c__AH]
   Genes: 411469.3.peg.2162 and 411469.3.peg.2164 and 411469.3.peg.2165 and 411469.3.peg.315